Model Exported from COBRA Toolbox (pkocabas80/iPichia2): Glycerolipid Metabolism
Organism: Komagataella phaffii GS115
14 reactions and 5 genes.

1. triacylglycerol acylhydrolase
   H2O + phosphatidate, yeast-specific → h+ + 1-acyl-sn-glycerol 3-phosphate + average fatty acid  (cytosol)

2. triacylglycerol acylhydrolase
   H2O + 1-acyl-sn-glycerol 3-phosphate → h+ + glycerol 3-phosphate + average fatty acid  (cytosol)

3. glycerol-3-phosphatase, EC 3.1.3.2, 3.1.3.21
   H2O + glycerol 3-phosphate → phosphate + glycerol  (cytosol)

4. Glycerol dehydrogenase (NADP-dependent), EC 1.1.1.156
   NADP+ + glycerol → h+ + NADPH + dihydroxyacetone  (cytosol)

5. alcohol dehydrogenase (glycerol), EC 1.1.1.21, 1.1.1.72
   nad+ + glycerol ⇌ h+ + NADH + d-glyceraldehyde  (cytosol)

6. alcohol dehydrogenase (glycerol, NADP), EC 1.1.1.2, 1.1.1.21, 1.1.1.372
   h+ + NADPH + d-glyceraldehyde → NADP+ + glycerol  (cytosol)

7. glycerol kinase, EC 2.7.1.30
   ATP + glycerol → h+ + ADP + glycerol 3-phosphate  (cytosol)

8. glycerol-3-phosphate dehydrogenase (NAD), EC 1.1.1.8, 1.1.1.94
   h+ + NADH + dihydroxyacetone phosphate → nad+ + glycerol 3-phosphate  (cytosol)
   Genes: PAS_chr2-2_0111

9. Glycerophosphodiester phosphodiesterase (Glycerophosphocholine), EC 3.1.4.2, 3.1.4.46
   H2O + sn-glycero-3-phosphocholine → h+ + glycerol 3-phosphate + choline  (cytosol)
   Genes: PAS_chr2-2_0314

10. phosphatidylcholine-diacylglycerol acyltransferase
   phosphatidylcholine, yeast-specific + 1,2-diacylglycerol, yeast-specific → 1-acyl-sn-glycerol-3-phosphocholine, yeast-specific + triglyceride, yeast-specific  (cytosol)

11. Triacylglycerol lipase, yeast-specific
   H2O + triglyceride, yeast-specific → h+ + 1,2-diacylglycerol, yeast-specific + average fatty acid  (cytosol)
   Genes: PAS_chr2-1_0694 or PAS_chr2-1_0794

12. triglycerol synthesis
   average acyl-coa + 1,2-diacylglycerol, yeast-specific → CoA + triglyceride, yeast-specific  (cytosol)
   Genes: PAS_chr2-1_0694

13. glycerol-3-phosphate dehydrogenase (NAD), mitochondrial, EC 1.1.1.8, 1.1.1.94
   h+ + NADH + dihydroxyacetone phosphate → nad+ + glycerol 3-phosphate  (mitochondrion)
   Genes: PAS_chr3_0579

14. glycerol-3-phosphate dehydrogenase (FAD), mitochondrial, EC 1.1.5.3, 1.1.99.5
   FAD + glycerol 3-phosphate → FADH2 + dihydroxyacetone phosphate  (mitochondrion)
   Genes: PAS_chr3_0579